Lreu_0531 (Lactobacillus_reuteri_MM41A_GEM): Lipids
Organism: Limosilactobacillus reuteri
12 reactions and 6 genes.
The model file names no subsystems; reactions are grouped by the subsystem or pathway that their identifiers have in BiGG, VMH, KEGG or MetaCyc, so a group may be only a fragment of its pathway.

1. Fatty acid  CoA ligase  Iso C140
   ATP + CoA + Fatty acid (Iso-C14:0) → AMP + Iso C140 CoA + Diphosphate  (cytosol)

2. 1 acylglycerol 3 phosphate O acyltransferase
   0.01 1 Acyl sn glycerol 3 phsophate + 0.07 Iso C170 CoA + 0.17 Anteiso C170 CoA + 0.01 Iso C140 CoA + 0.2 Iso C150 CoA + 0.34 Anteiso C150 CoA + 0.05 Iso C160 CoA + 0.1 Palmitoyl-CoA (n-C16:0CoA) + 0.03 Stearyl CoA n C180CoA + 0.03 Tetradecanoyl-CoA (n-C14:0CoA) ⇌ 0.01 1 2 diacyl sn glycerol 3 phosphate + CoA  (cytosol)
   Genes: MBLCLPDI_00765

3. Phosphatidic acid phosphatase
   0.01 1 2 diacyl sn glycerol 3 phosphate + H2O → 0.01 1 2 diacylglycerol + Phosphate  (cytosol)

4. Diacylglycerol kinase
   0.01 1 2 diacylglycerol + ATP → 0.01 1 2 diacyl sn glycerol 3 phosphate + ADP + H+  (cytosol)
   Genes: MBLCLPDI_00825

5. UDP glucosyltransferase  diglucosyl
   0.01 1 2 diacylglycerol + 2 UDPglucose → 0.01 Diglucosyl 1 2 diacylglycerol + 2 H+ + 2 UDP  (cytosol)

6. Glycerol 3 phosphate O acyltransferase
   0.07 Iso C170 CoA + 0.17 Anteiso C170 CoA + 0.01 Iso C140 CoA + 0.2 Iso C150 CoA + 0.34 Anteiso C150 CoA + 0.05 Iso C160 CoA + Glycerol 3-phosphate + 0.1 Palmitoyl-CoA (n-C16:0CoA) + 0.03 Stearyl CoA n C180CoA + 0.03 Tetradecanoyl-CoA (n-C14:0CoA) → 0.01 1 Acyl sn glycerol 3 phsophate + CoA  (cytosol)

7. Fatty acid  CoA ligase  anteiso C150
   ATP + CoA + Fatty acid (Anteiso-C15:0) → AMP + Anteiso C150 CoA + Diphosphate  (cytosol)

8. Fatty acid  CoA ligase  Iso C150
   ATP + CoA + Fatty acid (Iso-C15:0) → AMP + Iso C150 CoA + Diphosphate  (cytosol)

9. Fatty acid  CoA ligase  Iso C160
   ATP + CoA + Fatty acid (iso-C16:0) → AMP + Iso C160 CoA + Diphosphate  (cytosol)

10. Fatty acid  CoA ligase  anteiso C170
   ATP + CoA + Fatty acid (Anteiso-C17:0) → AMP + Anteiso C170 CoA + Diphosphate  (cytosol)

11. Fatty acid  CoA ligase  Iso C170
   ATP + CoA + Fatty acid (Iso-C17:0) → AMP + Iso C170 CoA + Diphosphate  (cytosol)

12. B-ketoacyl synthetase (n-C14:0), EC 2.3.1.41
   Acetyl-CoA + 17 H+ + 6 Malonyl CoA + 12 NADPH → 6 CO2 + 7 CoA + 5 H2O + 12 NADP+ + Tetradecanoate (n-C14:0)  (cytosol)
   Genes: (MBLCLPDI_01077 and MBLCLPDI_01083 and MBLCLPDI_01084) or (MBLCLPDI_01081 and MBLCLPDI_01083 and MBLCLPDI_01084)

Genes: MBLCLPDI_00765, MBLCLPDI_00825, MBLCLPDI_01077, MBLCLPDI_01083, MBLCLPDI_01084, MBLCLPDI_01081